The Consensus Genome-Scale Metabolic Model of Yeast (sys-bio/temp-biomodels), a genome-scale metabolic model of Saccharomyces cerevisiae S288C: subsystems with one or two reactions
The model file names no subsystems; reactions are grouped by the subsystem or pathway that their identifiers have in BiGG, VMH, KEGG or MetaCyc, so a group may be only a fragment of its pathway.

- (S)-3-methyl-2-oxopentanoate + H+ → 2-methylbutanal + CO2 in the cytoplasm. 3-methyl-2-oxopentanoate decarboxylase (EC 4.1.1.-, 4.1.1.1, 4.1.1.43, 4.1.1.74), encoded by THI3 [YDL080C] or PDC6 [YGR087C] or PDC1 [YLR044C] or PDC5 [YLR134W].
Subsystem: L-isoleucine degradation II

- ATP + myo-inositol hexakisphosphate → 5-diphospho-1D-myo-inositol pentakisphosphate + ADP in the cytoplasm. 5-diphosphoinositol-1,2,3,4,6-pentakisphosphate synthase (EC 2.7.4.21), encoded by KCS1 [YDR017C]. NOTES: model.S(601,66) curated (PR #222)
Subsystem: inositol diphosphates biosynthesis

- 3-methylbutanal + H+ + NADH → isoamylol + NAD in the cytoplasm. aldehyde dehydrogenase (isoamyl alcohol, NAD) (EC 1.1.1.-, 1.1.1.1, 1.1.1.284), encoded by ADH5 [YBR145W] or SFA1 [YDL168W] or ADH1 [YOL086C]. NOTES: MetaNetX ID curated (PR #220)
- 3-methylbutanal + H+ + NADH → isoamylol + NAD in the mitochondrion. aldehyde dehydrogenase (isoamyl alcohol, NAD) (EC 1.1.1.1), encoded by ADH4 [YGL256W] or ADH3 [YMR083W]. NOTES: MetaNetX ID curated (PR #220)
Subsystem: L-leucine degradation III

- D-glucose 6-phosphate + UDP-D-glucose → alpha,alpha-trehalose 6-phosphate + H+ + UDP in the cytoplasm. alpha,alpha-trehalose-phosphate synthase (UDP-forming) (EC 2.4.1.15, 3.1.3.12), encoded by (TPS1 [YBR126C] and TPS2 [YDR074W] and TSL1 [YML100W]) or (TPS1 [YBR126C] and TPS2 [YDR074W] and TPS3 [YMR261C]). NOTES: MetaNetX ID curated (PR #220)
Subsystem: trehalose biosynthesis I

- geranylgeranyl diphosphate + isopentenyl diphosphate → diphosphate + pentaprenyl diphosphate in the lipid particle. cis-prenyltransferase step 02 (EC 2.5.1.87), encoded by RER2 [YBR002C] or SRT1 [YMR101C].
- geranylgeranyl diphosphate + isopentenyl diphosphate → diphosphate + pentaprenyl diphosphate in the cytoplasm. geranylgeranyltranstransferase, no gene assigned.
Subsystem: ophiobolin F biosynthesis

- D-arabinono-1,4-lactone + oxygen → dehydro-D-arabinono-1,4-lactone + H+ + hydrogen peroxide in the cytoplasm. D-arabinono-1,4-lactone oxidase (EC 1.1.3.37), encoded by ALO1 [YML086C]. NOTES: model.S(601,283) curated (PR #222) | rxnDirection curated (PR #227)
Subsystem: dehydro-D-arabinono-1,4-lactone biosynthesis

- FMN + 2 H+ + NADH → FMNH2 + NAD in the cytoplasm. FMN reductase (EC 1.5.1.39), encoded by LOT6 [YLR011W]. NOTES: model.S(601,338) curated (PR #222)
- FMN + 2 H+ + NADPH → FMNH2 + NADP(+) in the cytoplasm. FMN reductase (EC 1.5.1.39), encoded by LOT6 [YLR011W]. NOTES: model.S(601,339) curated (PR #222)
Subsystem: Butirosin and neomycin biosynthesis

- D-glucose 6-phosphate + NADP(+) → 6-O-phosphono-D-glucono-1,5-lactone + H+ + NADPH in the cytoplasm. glucose 6-phosphate dehydrogenase (EC 1.1.1.49), encoded by ZWF1 [YNL241C].
Subsystem: pentose phosphate pathway (oxidative branch) I

- GTP + H2O → 7,8-dihydroneopterin 3'-triphosphate + formate + H+ in the cytoplasm. GTP cyclohydrolase I (EC 3.5.4.16), encoded by FOL2 [YGR267C].
Subsystem: superpathway of chorismate metabolism

- ATP + D-glucose → ADP + D-glucose 6-phosphate + H+ in the cytoplasm. hexokinase (D-glucose:ATP) (EC 2.7.1.1, 2.7.1.2), encoded by NGK1 [YLR446W] or GLK1 [YCL040W] or HXK1 [YFR053C] or HXK2 [YGL253W] or EMI2 [YDR516C]. Alternative Name: ATP D-glucose 6-phosphotransferase
Subsystem: Streptomycin biosynthesis

- acetoacetyl-CoA + acetyl-CoA + H2O → 3-hydroxy-3-methylglutaryl-CoA + CoA + H+ in the cytoplasm. hydroxymethylglutaryl CoA synthase (EC 2.3.3.10), encoded by ERG13 [YML126C]. NOTES: alternative MetaNetX ID MNXR100660 (PR #220)
- acetoacetyl-CoA + acetyl-CoA + H2O → 3-hydroxy-3-methylglutaryl-CoA + CoA + H+ in the mitochondrion. hydroxymethylglutaryl CoA synthase (EC 2.3.3.10), encoded by ERG13 [YML126C].
Subsystem: Synthesis and degradation of ketone bodies

- diphosphate + H2O → H+ + 2 phosphate in the cytoplasm. inorganic diphosphatase (EC 3.6.1.1), encoded by IPP1 [YBR011C].
- diphosphate + H2O → H+ + 2 phosphate in the mitochondrion. inorganic diphosphatase (EC 3.6.1.1), encoded by PPA2 [YMR267W].
Subsystem: (aminomethyl)phosphonate degradation

- ATP + CoA + itaconate ⇌ ADP + itaconyl-CoA + phosphate in the mitochondrion. itaconate-CoA ligase (ADP-forming) (EC 6.2.1.5), encoded by LSC2 [YGR244C] and LSC1 [YOR142W].
Subsystem: C5-Branched dibasic acid metabolism

- H2O + leukotriene A4 ⇌ leukotriene B4 in the cytoplasm. leukotriene A4 hydrolase (EC 3.3.2.6), encoded by LAP2 [YNL045W].
- H2O + leukotriene A4 ⇌ leukotriene B4 in the nucleus. leukotriene A4 hydrolase (EC 3.3.2.6), encoded by LAP2 [YNL045W].
Subsystem: Arachidonic acid metabolism

- ATP + NADH → ADP + H+ + NADPH in the cytoplasm. NADH kinase (EC 2.7.1.23, 2.7.1.86), encoded by YEF1 [YEL041W] or UTR1 [YJR049C].
- ATP + NADH → ADP + H+ + NADPH in the mitochondrion. NADH kinase mitochondrial (EC 2.7.1.23, 2.7.1.86), encoded by YEF1 [YEL041W] or UTR1 [YJR049C] or POS5 [YPL188W].
Subsystem: NAD/NADH phosphorylation and dephosphorylation

- methanethiol + O-acetyl-L-homoserine → acetate + H+ + L-methionine in the cytoplasm. O-acetylhomoserine (thiol)-lyase (EC 2.5.1.47, 2.5.1.49), encoded by MET17 [YLR303W].
Subsystem: S-methyl-5-thio-alpha-D-ribose 1-phosphate degradation II

- ATP + sedoheptulose 7-phosphate → ADP + H+ + sedoheptulose 1,7-bisphosphate in the cytoplasm. phosphofructokinase (s7p) (EC 2.7.1.11), encoded by PFK1 [YGR240C] and PFK2 [YMR205C].
Subsystem: sedoheptulose bisphosphate bypass

- H2O + N(1)-acetylspermine + oxygen → 3-aminopropanal + hydrogen peroxide + N(1)-acetylspermidine in the cytoplasm. poylamine oxidase (EC 1.5.3.17), encoded by FMS1 [YMR020W].
Subsystem: spermine and spermidine degradation I

- H+ + pyruvate → acetaldehyde + CO2 in the cytoplasm. pyruvate decarboxylase (EC 4.1.1.-, 4.1.1.1, 4.1.1.43, 4.1.1.74), encoded by PDC6 [YGR087C] or PDC1 [YLR044C] or PDC5 [YLR134W].
Subsystem: pyruvate fermentation to ethanol II

- CoA + NAD + pyruvate → acetyl-CoA + CO2 + NADH in the mitochondrion. pyruvate dehydrogenase (EC 1.2.4.1, 1.8.1.4, 2.3.1.12), encoded by PDB1 [YBR221C] and PDA1 [YER178W] and LPD1 [YFL018C] and PDX1 [YGR193C] and LAT1 [YNL071W].
Subsystem: pyruvate fermentation to acetate and lactate I

- sedoheptulose 1,7-bisphosphate ⇌ D-erythrose 4-phosphate + dihydroxyacetone phosphate in the cytoplasm. sedoheptulose 1,7-bisphosphate D-glyceraldehyde-3-phosphate-lyase (EC 4.1.2.13), encoded by FBA1 [YKL060C].
- H2O + sedoheptulose 1,7-bisphosphate → phosphate + sedoheptulose 7-phosphate in the cytoplasm. sedoheptulose bisphosphatase (EC 3.1.3.37), encoded by SHB17 [YKR043C]. NOTES: model.S(610,855) curated (PR #222)
Subsystem: Carbon fixation in photosynthetic organisms

- cis-aconitate ⇌ trans-aconitate in the mitochondrion. spontaneous cis-aconitate(3-) to trans-aconitate, no gene assigned.
- cis-aconitate ⇌ trans-aconitate in the cytoplasm. spontaneous cis-aconitate(3-) to trans-aconitate, no gene assigned.
Subsystem: itaconate biosynthesis II

- 2 farnesyl diphosphate + H+ + NADPH → 2 diphosphate + NADP(+) + squalene in the cytoplasm. squalene synthase (EC 2.5.1.21), encoded by ERG9 [YHR190W].
Subsystem: superpathway of ergosterol biosynthesis I

- H+ + L-2-amino-3-oxobutanoate → aminoacetone + CO2 in the cytoplasm. L-2-amino-3-oxobutanoate decarboxylation (spontaneous), no gene assigned.
Subsystem: aminopropanol phosphate biosynthesis II

- NAD + 3-methylbenzyl alcohol ⇌ H+ + NADH + 3-methylbenzaldehyde in the cytoplasm. Putative aryl-alcohol dehydrogenase AAD3 (EC 1.1.1.-), encoded by AAD3 [YCR107W] or AAD4 [YDL243C] or AAD10 [YJR155W] or AAD14 [YNL331C] or AAD15 [YOL165C] or YPL088W. NOTES: added after new annotation (PR #142)
Subsystem: Xylene degradation

- NAD + benzyl alcohol ⇌ H+ + NADH + benzaldehyde in the cytoplasm. Benzyl alcohol:NAD+ oxidoreductase (EC 1.1.1.-), encoded by AAD3 [YCR107W] or AAD4 [YDL243C] or AAD10 [YJR155W] or AAD14 [YNL331C] or AAD15 [YOL165C] or YPL088W. NOTES: added after new annotation (PR #142)
Subsystem: Toluene degradation

- 4-hydroxy-4-methyl-2-oxoglutarate ⇌ 2 pyruvate in the cytoplasm. 4-hydroxy-4-methyl-2-oxoglutarate pyruvate-lyase (pyruvate-forming) (EC 4.1.3.17, 4.1.1.3), encoded by YER010C. NOTES: added after new annotation (PR #142)
Subsystem: Benzoate degradation

- 2 H+ + 2 superoxide → hydrogen peroxide + oxygen in the mitochondrion. superoxide:superoxide oxidoreductase (EC 1.15.1.1), encoded by SOD2 [YHR008C]. NOTES: added after new annotation (PR #142) | rxnDirection curated (PR #227)
- 2 H+ + 2 superoxide → hydrogen peroxide + oxygen in the cytoplasm. superoxide:superoxide oxidoreductase (EC 1.15.1.1), encoded by SOD1 [YJR104C]. NOTES: added after new annotation (PR #142) | rxnDirection curated (PR #227)
Subsystem: superoxide radicals degradation

- H2O + 2-deoxy-D-glucose 6-phosphate ⇌ phosphate + 2-deoxy-D-glucose in the cytoplasm. 2-Deoxy-D-glucose 6-phosphate phosphohydrolase (EC 3.1.3.68), encoded by DOG2 [YHR043C] or DOG1 [YHR044C]. NOTES: added after new annotation (PR #142)
Subsystem: 2-deoxy-D-glucose 6-phosphate degradation

- S-adenosyl-L-methionine + [cytochrome c]-L-lysine ⇌ H+ + S-adenosyl-L-homocysteine + [cytochrome c]-N6-methyl-L-lysine in the cytoplasm. Cytochrome c lysine N-methyltransferase 1 (EC 2.1.1.59), encoded by CTM1 [YHR109W]. NOTES: added after new annotation (PR #142)
- H2O + NAD + 4-Trimethylammoniobutanal ⇌ 2 H+ + NADH + 4-Trimethylammoniobutanoate in the cytoplasm. 4-Trimethylammoniobutanal:NAD+ 1-oxidoreductase; 4-Trimethylammoniobutanal:NAD+ oxidoreductase (EC 1.2.1.3), encoded by HFD1 [YMR110C]. NOTES: added after new annotation (PR #142) | model.S(601,3658) curated (PR #222)
Subsystem: Lysine degradation

- urea ⇌ H2O + Cyanamide in the cytoplasm. urea hydro-lyase (cyanamide-forming) (EC 4.2.1.69), encoded by DDI3 [YFL061W] or DDI2 [YNL335W]. NOTES: added after new annotation (PR #142)
Subsystem: Atrazine degradation

- glyceraldehyde 3-phosphate + L-glutamine + aldehydo-D-ribose 5-phosphate ⇌ H+ + 3 H2O + L-glutamate + phosphate + pyridoxal 5'-phosphate in the cytoplasm. D-ribose 5-phosphate,D-glyceraldehyde 3-phosphate pyridoxal 5-phosphate-lyase (glutamine-hydrolyzing) (EC 4.3.3.6, 3.5.1.2), encoded by SNO3 [YFL060C] or SNO2 [YNL334C]. NOTES: added after new annotation (PR #142) | MetaNetX ID curated (PR #220)
Subsystem: pyridoxal 5'-phosphate biosynthesis II

- H2O + 4-nitrophenyl phosphate ⇌ H+ + phosphate + 4-nitrophenol in the cytoplasm. 4-nitrophenyl phosphate phosphohydrolase (EC 3.1.3.41), encoded by PHO13 [YDL236W]. NOTES: added after new annotation (PR #142)
Subsystem: Aminobenzoate degradation

- ammonium + Acrylic acid ⇌ H2O + Acrylamide in the cytoplasm. Probable amidase (EC 3.5.1.4), encoded by AMD2 [YDR242W]. NOTES: added after new annotation (PR #142)
Subsystem: Styrene degradation

- H2O + G00011 ⇌ G10694 + D-mannose in the endoplasmic reticulum. alpha 1,2-mannosyloligosaccharide alpha-D-mannohydrolase (EC 3.2.1.113, 3.2.1.-), encoded by MNS1 [YJR131W] or MNL2 [YLR057W]. NOTES: added after new annotation (PR #142)
- GDP-alpha-D-mannose + G10694 ⇌ H+ + GDP + G01813 in the endoplasmic reticulum. Initiation-specific alpha-1,6-mannosyltransferase (EC 2.4.1.232) (Outer chain elongation protein 1), encoded by OCH1 [YGL038C]. NOTES: added after new annotation (PR #142)
Subsystem: Various types of N-glycan biosynthesis

- H2O + 2-O-(6-phospho-alpha-D-mannosyl)-D-glycerate → D-mannose 6-phosphate + D-Glycerate in the vacuole. 2-O-(6-phospho-alpha-D-mannosyl)-D-glycerate 6-phosphomannohydrolase (EC 3.2.1.24), encoded by AMS1 [YGL156W]. NOTES: added after new annotation (PR #142) | KEGG ID curated (PR #220)
Subsystem: 2-O-alpha-mannosyl-D-glycerate degradation

- ATP + bicarbonate + L-threonine → diphosphate + H2O + L-Threonylcarbamoyladenylate in the cytoplasm. ATP:L-threonyl,bicarbonate adenylyltransferase (EC 2.7.7.87), encoded by SUA5 [YGL169W]. NOTES: added after new annotation (PR #142)
Subsystem: N6-L-threonylcarbamoyladenosine37-modified tRNA biosynthesis

- H2O + 8-oxo-dGTP → diphosphate + H+ + 8-oxo-dGMP in the peroxisome. 8-oxo-dGTP diphosphohydrolase (EC 3.6.1.55), encoded by PCD1 [YLR151C]. NOTES: added after new annotation (PR #142) | model.S(608,3642) curated (PR #222) | rxnDirection curated (PR #227)
Subsystem: 8-oxo-(d)GTP detoxification I

- H2O + NAD + Perillyl aldehyde ⇌ 2 H+ + NADH + Perillic acid in the cytoplasm. Aldehyde:NAD+ oxidoreductase (EC 1.2.1.3), encoded by HFD1 [YMR110C]. NOTES: added after new annotation (PR #142) | model.S(601,3667) curated (PR #222)
Subsystem: Limonene and pinene degradation

- H2O + NAD + 2-trans,6-trans-Farnesal ⇌ 2 H+ + NADH + Farnesoic acid in the cytoplasm. farnesal:NAD+ oxidoreductase (EC 1.2.1.3), encoded by HFD1 [YMR110C]. NOTES: added after new annotation (PR #142) | model.S(601,3668) curated (PR #222)
Subsystem: Insect hormone biosynthesis

- H+ + NADPH + 5-dehydro-D-gluconate → NADP(+) + D-gluconate in the cytoplasm. D-Gluconate:NADP+ 5-oxidoreductase (EC 1.1.1.-, 1.1.1.69), no gene assigned. NOTES: added after the Biolog update (PR #149); rhea:23936;5-dehydro-D-gluconate_C Source
Subsystem: L-idonate degradation

- acetate + H+ + Hydroquinone → H2O + 4-hydroxyphenyl acetate in the cytoplasm. Carboxylic ester hydrolases (EC 3.1.1.-, 3.1.1.2), no gene assigned. NOTES: metabolites observed in metabolomics data (PR #156)
Subsystem: Bisphenol degradation

- NAD + 2-hydroxyglutarate ⇌ 2-oxoglutarate + H+ + NADH in the cytoplasm. phosphoglycerate dehydrogenase (EC 1.1.1.95), no gene assigned. NOTES: metabolites observed in metabolomics data (PR #156)
Subsystem: L-glutamate degradation V (via hydroxyglutarate)

- NADP(+) + (R)-2,3-dihydroxy-3-methylbutanoate ⇌ H+ + NADPH + (2S)-2-acetolactate in the cytoplasm. (R)-2,3-dihydroxy-3-methylbutanoate:NADP+ oxidoreductase (isomerizing) (EC 1.1.1.383, 1.1.1.86), no gene assigned. NOTES: metabolites observed in metabolomics data (PR #156)
Subsystem: superpathway of branched chain amino acid biosynthesis